Biosynthesis of amino acids - Novosphingobium ginsenosidimutans
KEGG pathway ngf01230
Organism: Novosphingobium ginsenosidimutans (Prokaryotes > Bacteria > Alphaproteobacteria > Novosphingobium)
The steps and any description are KEGG's general ones. This genome's genes are matched to them by orthology.
Class: Pathway map

Valine/isoleucine biosynthesis, pyruvate => valine / 2-oxobutanoate => isoleucine (module M00019, complete in this genome)
1) Pyruvate => (S)-2-Acetolactate. (S)-2-Acetolactate + CO2 <=> 2 Pyruvate (R00226, EC 2.2.1.6). Catalysed by acetolactate synthase I/II/III large subunit: FRF71_12985, ilvB (FRF71_14225); acetolactate synthase I/III small subunit: ilvN (FRF71_14230).
2) (S)-2-Acetolactate <=> 3-Hydroxy-3-methyl-2-oxobutanoic acid (R05071, EC 1.1.1.86). Catalysed by ketol-acid reductoisomerase: ilvC (FRF71_14235).
3) 3-Hydroxy-3-methyl-2-oxobutanoic acid => (R)-2,3-Dihydroxy-3-methylbutanoate. (R)-2,3-Dihydroxy-3-methylbutanoate + NADP+ <=> 3-Hydroxy-3-methyl-2-oxobutanoic acid + NADPH + H+ (R04440, EC 1.1.1.86). Catalysed by ketol-acid reductoisomerase: ilvC.
  Alternative to steps 2-3: (S)-2-Acetolactate => (R)-2,3-Dihydroxy-3-methylbutanoate. (R)-2,3-Dihydroxy-3-methylbutanoate + NADP+ <=> (S)-2-Acetolactate + NADPH + H+ (R04439, EC 1.1.1.86). Catalysed by ketol-acid reductoisomerase: ilvC.
4) (R)-2,3-Dihydroxy-3-methylbutanoate => 3-Methyl-2-oxobutanoic acid. (R)-2,3-Dihydroxy-3-methylbutanoate <=> 3-Methyl-2-oxobutanoic acid + H2O (R04441, EC 4.2.1.9). Catalysed by dihydroxy-acid dehydratase: ilvD (FRF71_00380).
5) 3-Methyl-2-oxobutanoic acid <=> L-Valine. L-Valine + 2-Oxoglutarate <=> 3-Methyl-2-oxobutanoic acid + L-Glutamate (R01214, EC 2.6.1.42). Catalysed by branched-chain amino acid aminotransferase: FRF71_00260, FRF71_01050.
6) New starting compound: 2-Oxobutanoate => (S)-2-Aceto-2-hydroxybutanoate. Pyruvate + 2-Oxobutanoate <=> (S)-2-Aceto-2-hydroxybutanoate + CO2 (R08648, EC 2.2.1.6). Catalysed by acetolactate synthase I/II/III large subunit: FRF71_12985, ilvB; acetolactate synthase I/III small subunit: ilvN.
7) (S)-2-Aceto-2-hydroxybutanoate <=> (R)-3-Hydroxy-3-methyl-2-oxopentanoate (R05069, EC 1.1.1.86). Catalysed by ketol-acid reductoisomerase: ilvC.
8) (R)-3-Hydroxy-3-methyl-2-oxopentanoate => (R)-2,3-Dihydroxy-3-methylpentanoate. (R)-2,3-Dihydroxy-3-methylpentanoate + NADP+ <=> (R)-3-Hydroxy-3-methyl-2-oxopentanoate + NADPH + H+ (R05068, EC 1.1.1.86). Catalysed by ketol-acid reductoisomerase: ilvC.
9) (R)-2,3-Dihydroxy-3-methylpentanoate => (S)-3-Methyl-2-oxopentanoic acid. (R)-2,3-Dihydroxy-3-methylpentanoate <=> (S)-3-Methyl-2-oxopentanoic acid + H2O (R05070, EC 4.2.1.9). Catalysed by dihydroxy-acid dehydratase: ilvD.
10) (S)-3-Methyl-2-oxopentanoic acid <=> L-Isoleucine. L-Isoleucine + 2-Oxoglutarate <=> (S)-3-Methyl-2-oxopentanoic acid + L-Glutamate (R02199, EC 2.6.1.42). Catalysed by branched-chain amino acid aminotransferase: FRF71_00260, FRF71_01050.

Lysine biosynthesis, succinyl-DAP pathway, aspartate => lysine (module M00016, complete in this genome)
1) L-Aspartate => 4-Phospho-L-aspartate. ATP + L-Aspartate <=> ADP + 4-Phospho-L-aspartate (R00480, EC 2.7.2.4). Catalysed by aspartate kinase: FRF71_03180.
2) 4-Phospho-L-aspartate => L-Aspartate 4-semialdehyde. L-Aspartate 4-semialdehyde + Orthophosphate + NADP+ <=> 4-Phospho-L-aspartate + NADPH + H+ (R02291, EC 1.2.1.11). Catalysed by aspartate-semialdehyde dehydrogenase: FRF71_01075, FRF71_10405.
3) L-Aspartate 4-semialdehyde => (2S,4S)-4-Hydroxy-2,3,4,5-tetrahydrodipicolinate. L-Aspartate 4-semialdehyde + Pyruvate <=> (2S,4S)-4-Hydroxy-2,3,4,5-tetrahydrodipicolinate + H2O (R10147, EC 4.3.3.7). Catalysed by 4-hydroxy-tetrahydrodipicolinate synthase: FRF71_00280.
4) (2S,4S)-4-Hydroxy-2,3,4,5-tetrahydrodipicolinate => 2,3,4,5-Tetrahydrodipicolinate. 2,3,4,5-Tetrahydrodipicolinate + NAD+ + H2O <=> (2S,4S)-4-Hydroxy-2,3,4,5-tetrahydrodipicolinate + NADH + H+ (R04198, EC 1.17.1.8). Catalysed by 4-hydroxy-tetrahydrodipicolinate reductase: FRF71_03820. Alternatively: 2,3,4,5-Tetrahydrodipicolinate + NADP+ + H2O <=> (2S,4S)-4-Hydroxy-2,3,4,5-tetrahydrodipicolinate + NADPH + H+ (R04199, EC 1.17.1.8). Catalysed by 4-hydroxy-tetrahydrodipicolinate reductase: FRF71_03820.
5) 2,3,4,5-Tetrahydrodipicolinate => N-Succinyl-2-L-amino-6-oxoheptanedioate. Succinyl-CoA + 2,3,4,5-Tetrahydrodipicolinate + H2O <=> CoA + N-Succinyl-2-L-amino-6-oxoheptanedioate (R04365, EC 2.3.1.117). Catalysed by 2,3,4,5-tetrahydropyridine-2,6-dicarboxylate N-succinyltransferase: dapD (FRF71_05685).
6) N-Succinyl-2-L-amino-6-oxoheptanedioate => N-Succinyl-LL-2,6-diaminoheptanedioate. N-Succinyl-LL-2,6-diaminoheptanedioate + 2-Oxoglutarate <=> N-Succinyl-2-L-amino-6-oxoheptanedioate + L-Glutamate (R04475, EC 2.6.1.17). Catalysed by acetylornithine/N-succinyldiaminopimelate aminotransferase: FRF71_06960.
7) N-Succinyl-LL-2,6-diaminoheptanedioate => LL-2,6-Diaminoheptanedioate. N-Succinyl-LL-2,6-diaminoheptanedioate + H2O <=> Succinate + LL-2,6-Diaminoheptanedioate (R02734, EC 3.5.1.18). Catalysed by succinyl-diaminopimelate desuccinylase: dapE (FRF71_03800).
8) LL-2,6-Diaminoheptanedioate <=> meso-2,6-Diaminoheptanedioate (R02735, EC 5.1.1.7). Catalysed by diaminopimelate epimerase: FRF71_12965.
9) meso-2,6-Diaminoheptanedioate => L-Lysine. meso-2,6-Diaminoheptanedioate <=> L-Lysine + CO2 (R00451, EC 4.1.1.20). Catalysed by diaminopimelate decarboxylase: lysA (FRF71_02530), FRF71_12640.

Histidine biosynthesis, PRPP => histidine (module M00026, complete in this genome)
1) 5-Phospho-alpha-D-ribose 1-diphosphate => 1-(5-Phospho-D-ribosyl)-ATP. 1-(5-Phospho-D-ribosyl)-ATP + Diphosphate <=> ATP + 5-Phospho-alpha-D-ribose 1-diphosphate (R01071, EC 2.4.2.17). Catalysed by ATP phosphoribosyltransferase: FRF71_14980; ATP phosphoribosyltransferase regulatory subunit: FRF71_02575.
2) 1-(5-Phospho-D-ribosyl)-ATP => Phosphoribosyl-AMP. 1-(5-Phospho-D-ribosyl)-ATP + H2O <=> Phosphoribosyl-AMP + Diphosphate (R04035, EC 3.6.1.31). Catalysed by phosphoribosyl-ATP pyrophosphohydrolase: FRF71_05590.
3) Phosphoribosyl-AMP => 5-(5-Phospho-D-ribosylaminoformimino)-1-(5-phosphoribosyl)-imidazole-4-carboxamide. Phosphoribosyl-AMP + H2O <=> 5-(5-Phospho-D-ribosylaminoformimino)-1-(5-phosphoribosyl)-imidazole-4-carboxamide (R04037, EC 3.5.4.19). Catalysed by phosphoribosyl-AMP cyclohydrolase: hisI (FRF71_13835).
4) 5-(5-Phospho-D-ribosylaminoformimino)-1-(5-phosphoribosyl)-imidazole-4-carboxamide <=> N-(5'-Phospho-D-1'-ribulosylformimino)-5-amino-1-(5''-phospho-D-ribosyl)-4-imidazolecarboxamide (R04640, EC 5.3.1.16). Catalysed by phosphoribosylformimino-5-aminoimidazole carboxamide ribotide isomerase: hisA (FRF71_05600).
5) N-(5'-Phospho-D-1'-ribulosylformimino)-5-amino-1-(5''-phospho-D-ribosyl)-4-imidazolecarboxamide => D-erythro-1-(Imidazol-4-yl)glycerol 3-phosphate. N-(5'-Phospho-D-1'-ribulosylformimino)-5-amino-1-(5''-phospho-D-ribosyl)-4-imidazolecarboxamide + L-Glutamine <=> D-erythro-1-(Imidazol-4-yl)glycerol 3-phosphate + 1-(5'-Phosphoribosyl)-5-amino-4-imidazolecarboxamide + L-Glutamate (R04558, EC 4.3.2.10). Catalysed by imidazole glycerol-phosphate synthase subunit HisF: hisF (FRF71_05595); imidazole glycerol-phosphate synthase subunit HisH: hisH (FRF71_05605).
6) D-erythro-1-(Imidazol-4-yl)glycerol 3-phosphate => 3-(Imidazol-4-yl)-2-oxopropyl phosphate. D-erythro-1-(Imidazol-4-yl)glycerol 3-phosphate <=> 3-(Imidazol-4-yl)-2-oxopropyl phosphate + H2O (R03457, EC 4.2.1.19). Catalysed by imidazoleglycerol-phosphate dehydratase: hisB (FRF71_05610).
7) 3-(Imidazol-4-yl)-2-oxopropyl phosphate => L-Histidinol phosphate. L-Histidinol phosphate + 2-Oxoglutarate <=> 3-(Imidazol-4-yl)-2-oxopropyl phosphate + L-Glutamate (R03243, EC 2.6.1.9). Catalysed by histidinol-phosphate aminotransferase: FRF71_01860.
8) L-Histidinol phosphate => L-Histidinol. L-Histidinol phosphate + H2O <=> L-Histidinol + Orthophosphate (R03013, EC 3.1.3.15). Catalysed by histidinol-phosphatase: FRF71_06925.
9) L-Histidinol => L-Histidinal. L-Histidinol + NAD+ <=> L-Histidinal + NADH + H+ (R03012, EC 1.1.1.23). Catalysed by histidinol dehydrogenase: hisD (FRF71_14985).
10) L-Histidinal => L-Histidine. L-Histidinal + H2O + NAD+ <=> L-Histidine + NADH + H+ (R01163, EC 1.1.1.23). Catalysed by histidinol dehydrogenase: hisD.

Shikimate pathway, phosphoenolpyruvate + erythrose-4P => chorismate (module M00022, complete in this genome)
1) Phosphoenolpyruvate + D-Erythrose 4-phosphate => 2-Dehydro-3-deoxy-D-arabino-heptonate 7-phosphate. Phosphoenolpyruvate + D-Erythrose 4-phosphate + H2O <=> 2-Dehydro-3-deoxy-D-arabino-heptonate 7-phosphate + Orthophosphate (R01826, EC 2.5.1.54). Catalysed by 3-deoxy-7-phosphoheptulonate synthase: FRF71_01110.
2) 2-Dehydro-3-deoxy-D-arabino-heptonate 7-phosphate => 3-Dehydroquinate. 2-Dehydro-3-deoxy-D-arabino-heptonate 7-phosphate <=> 3-Dehydroquinate + Orthophosphate (R03083, EC 4.2.3.4). Catalysed by 3-dehydroquinate synthase: FRF71_11485.
3) 3-Dehydroquinate => 3-Dehydroshikimate. 3-Dehydroquinate <=> 3-Dehydroshikimate + H2O (R03084, EC 4.2.1.10). Catalysed by 3-dehydroquinate dehydratase II: FRF71_03080.
4) 3-Dehydroshikimate => Shikimate. Shikimate + NADP+ <=> 3-Dehydroshikimate + NADPH + H+ (R02413, EC 1.1.1.25). Catalysed by shikimate dehydrogenase: FRF71_06110.
5) Shikimate => Shikimate 3-phosphate. ATP + Shikimate <=> ADP + Shikimate 3-phosphate (R02412, EC 2.7.1.71). Catalysed by shikimate kinase: FRF71_11490.
6) Shikimate 3-phosphate => 5-O-(1-Carboxyvinyl)-3-phosphoshikimate. Phosphoenolpyruvate + Shikimate 3-phosphate <=> Orthophosphate + 5-O-(1-Carboxyvinyl)-3-phosphoshikimate (R03460, EC 2.5.1.19). Catalysed by 3-phosphoshikimate 1-carboxyvinyltransferase: aroA (FRF71_10340).
7) 5-O-(1-Carboxyvinyl)-3-phosphoshikimate => Chorismate. 5-O-(1-Carboxyvinyl)-3-phosphoshikimate <=> Chorismate + Orthophosphate (R01714, EC 4.2.3.5). Catalysed by chorismate synthase: aroC (FRF71_03135).

Tryptophan biosynthesis, chorismate => tryptophan (module M00023, complete in this genome)
1) Chorismate => Anthranilate. Chorismate + Ammonia <=> Anthranilate + Pyruvate + H2O (R00985, EC 4.1.3.27). Catalysed by anthranilate synthase component I: FRF71_11850; anthranilate synthase component II: FRF71_11835. Alternatively: Chorismate + L-Glutamine <=> Anthranilate + Pyruvate + L-Glutamate (R00986, EC 4.1.3.27). Catalysed by anthranilate synthase component I: FRF71_11850; anthranilate synthase component II: FRF71_11835.
2) Anthranilate => N-(5-Phospho-D-ribosyl)anthranilate. N-(5-Phospho-D-ribosyl)anthranilate + Diphosphate <=> Anthranilate + 5-Phospho-alpha-D-ribose 1-diphosphate (R01073, EC 2.4.2.18). Catalysed by anthranilate phosphoribosyltransferase: trpD (FRF71_11830).
3) N-(5-Phospho-D-ribosyl)anthranilate <=> 1-(2-Carboxyphenylamino)-1-deoxy-D-ribulose 5-phosphate (R03509, EC 5.3.1.24). Catalysed by phosphoribosylanthranilate isomerase: FRF71_00105.
4) 1-(2-Carboxyphenylamino)-1-deoxy-D-ribulose 5-phosphate => Indoleglycerol phosphate. 1-(2-Carboxyphenylamino)-1-deoxy-D-ribulose 5-phosphate <=> Indoleglycerol phosphate + CO2 + H2O (R03508, EC 4.1.1.48). Catalysed by indole-3-glycerol phosphate synthase: trpC (FRF71_11825).
5) Indoleglycerol phosphate => L-Tryptophan. L-Serine + Indoleglycerol phosphate <=> L-Tryptophan + D-Glyceraldehyde 3-phosphate + H2O (R02722, EC 4.2.1.20). Catalysed by tryptophan synthase alpha chain: FRF71_00120; tryptophan synthase beta chain: trpB (FRF71_00115).

Glycolysis, core module involving three-carbon compounds (module M00002, complete in this genome)
1) Glycerone phosphate <=> D-Glyceraldehyde 3-phosphate. D-Glyceraldehyde 3-phosphate <=> Glycerone phosphate (R01015, EC 5.3.1.1). Catalysed by triosephosphate isomerase (TIM): FRF71_11860.
2) D-Glyceraldehyde 3-phosphate <=> 3-Phospho-D-glyceroyl phosphate. D-Glyceraldehyde 3-phosphate + Orthophosphate + NAD+ <=> 3-Phospho-D-glyceroyl phosphate + NADH + H+ (R01061, EC 1.2.1.12). Catalysed by glyceraldehyde 3-phosphate dehydrogenase (phosphorylating): gap (FRF71_12565).
3) 3-Phospho-D-glyceroyl phosphate <=> 3-Phospho-D-glycerate. ATP + 3-Phospho-D-glycerate <=> ADP + 3-Phospho-D-glyceroyl phosphate (R01512, EC 2.7.2.3). Catalysed by phosphoglycerate kinase: FRF71_12570.
4) 3-Phospho-D-glycerate <=> 2-Phospho-D-glycerate. 2-Phospho-D-glycerate <=> 3-Phospho-D-glycerate (R01518, EC 5.4.2.11). Catalysed by 2,3-bisphosphoglycerate-dependent phosphoglycerate mutase: gpmA (FRF71_06745).
5) 2-Phospho-D-glycerate <=> Phosphoenolpyruvate. 2-Phospho-D-glycerate <=> Phosphoenolpyruvate + H2O (R00658, EC 4.2.1.11). Catalysed by enolase 1/2/3: FRF71_14025.
6) Phosphoenolpyruvate => Pyruvate. ATP + Pyruvate <=> ADP + Phosphoenolpyruvate (R00200, EC 2.7.1.40). Catalysed by pyruvate kinase: pyk (FRF71_04405).

Threonine biosynthesis, aspartate => homoserine => threonine (module M00018, complete in this genome)
1) L-Aspartate => 4-Phospho-L-aspartate. Reaction R00480 (FRF71_03180), as in step 1 of module M00016.
2) 4-Phospho-L-aspartate => L-Aspartate 4-semialdehyde. Reaction R02291 (FRF71_01075, FRF71_10405), as in step 2 of module M00016.
3) L-Aspartate 4-semialdehyde => L-Homoserine. L-Homoserine + NAD+ <=> L-Aspartate 4-semialdehyde + NADH + H+ (R01773, EC 1.1.1.3). Catalysed by homoserine dehydrogenase: FRF71_06905. Alternatively: L-Homoserine + NADP+ <=> L-Aspartate 4-semialdehyde + NADPH + H+ (R01775, EC 1.1.1.3). Catalysed by homoserine dehydrogenase: FRF71_06905.
4) L-Homoserine => O-Phospho-L-homoserine. ATP + L-Homoserine <=> ADP + O-Phospho-L-homoserine (R01771, EC 2.7.1.39). Catalysed by homoserine kinase type II: thrB (FRF71_01605).
5) O-Phospho-L-homoserine => L-Threonine. O-Phospho-L-homoserine + H2O <=> L-Threonine + Orthophosphate (R01466, EC 4.2.3.1). Catalysed by threonine synthase: FRF71_02425.

Ornithine biosynthesis, glutamate => ornithine (module M00028, complete in this genome)
1) L-Glutamate => N-Acetyl-L-glutamate. Acetyl-CoA + L-Glutamate <=> CoA + N-Acetyl-L-glutamate (R00259, EC 2.3.1.1). Catalysed by glutamate N-acetyltransferase / amino-acid N-acetyltransferase: argJ (FRF71_11610).
2) N-Acetyl-L-glutamate => N-Acetyl-L-glutamate 5-phosphate. ATP + N-Acetyl-L-glutamate <=> ADP + N-Acetyl-L-glutamate 5-phosphate (R02649, EC 2.7.2.8). Catalysed by acetylglutamate kinase: argB (FRF71_04305).
3) N-Acetyl-L-glutamate 5-phosphate => N-Acetyl-L-glutamate 5-semialdehyde. N-Acetyl-L-glutamate 5-semialdehyde + Orthophosphate + NADP+ <=> N-Acetyl-L-glutamate 5-phosphate + NADPH + H+ (R03443, EC 1.2.1.38). Catalysed by N-acetyl-gamma-glutamyl-phosphate reductase: argC (FRF71_01485).
4) N-Acetyl-L-glutamate 5-semialdehyde => N-Acetylornithine. N-Acetylornithine + 2-Oxoglutarate <=> N-Acetyl-L-glutamate 5-semialdehyde + L-Glutamate (R02283, EC 2.6.1.11). Catalysed by acetylornithine/N-succinyldiaminopimelate aminotransferase: FRF71_06960.
5) N-Acetylornithine => L-Ornithine. N-Acetylornithine + L-Glutamate <=> L-Ornithine + N-Acetyl-L-glutamate (R02282, EC 2.3.1.35). Catalysed by glutamate N-acetyltransferase / amino-acid N-acetyltransferase: argJ.

Pentose phosphate pathway, non-oxidative phase, fructose-6P => ribose-5P (module M00007, complete in this genome)
1) D-Fructose 6-phosphate + D-Glyceraldehyde 3-phosphate <=> D-Erythrose 4-phosphate + D-Xylulose 5-phosphate (R01067, EC 2.2.1.1). Catalysed by transketolase: tkt (FRF71_12560).
2) D-Erythrose 4-phosphate + D-Fructose 6-phosphate <=> Sedoheptulose 7-phosphate + D-Glyceraldehyde 3-phosphate. Sedoheptulose 7-phosphate + D-Glyceraldehyde 3-phosphate <=> D-Erythrose 4-phosphate + D-Fructose 6-phosphate (R08575, EC 2.2.1.2). Catalysed by transaldolase: fsa (FRF71_14520).
3) Sedoheptulose 7-phosphate + D-Glyceraldehyde 3-phosphate <=> D-Ribose 5-phosphate + D-Xylulose 5-phosphate (R01641, EC 2.2.1.1). Catalysed by transketolase: tkt.
4) D-Xylulose 5-phosphate <=> D-Ribulose 5-phosphate. D-Ribulose 5-phosphate <=> D-Xylulose 5-phosphate (R01529, EC 5.1.3.1). Catalysed by ribulose-phosphate 3-epimerase: FRF71_04990.
5) D-Ribulose 5-phosphate <=> D-Ribose 5-phosphate. D-Ribose 5-phosphate <=> D-Ribulose 5-phosphate (R01056, EC 5.3.1.6). Catalysed by ribose 5-phosphate isomerase B: rpiB (FRF71_14090).

Serine biosynthesis, glycerate-3P => serine (module M00020, complete in this genome)
1) 3-Phospho-D-glycerate <=> 3-Phosphonooxypyruvate. 3-Phospho-D-glycerate + NAD+ <=> 3-Phosphonooxypyruvate + NADH + H+ (R01513, EC 1.1.1.95). Catalysed by D-3-phosphoglycerate dehydrogenase / 2-oxoglutarate reductase: FRF71_02580.
2) 3-Phosphonooxypyruvate <=> O-Phospho-L-serine. O-Phospho-L-serine + 2-Oxoglutarate <=> 3-Phosphonooxypyruvate + L-Glutamate (R04173, EC 2.6.1.52). Catalysed by phosphoserine aminotransferase: FRF71_02585.
3) O-Phospho-L-serine => L-Serine. O-Phospho-L-serine + H2O <=> L-Serine + Orthophosphate (R00582, EC 3.1.3.3). Catalysed by phosphoserine phosphatase: serB (FRF71_14215).

Phenylalanine biosynthesis, chorismate => phenylpyruvate => phenylalanine (module M00024, complete in this genome)
1) Chorismate <=> Prephenate (R01715, EC 5.4.99.5). Catalysed by chorismate mutase: FRF71_12375.
2) Prephenate => Phenylpyruvate. Prephenate <=> Phenylpyruvate + H2O + CO2 (R01373, EC 4.2.1.51). Catalysed by prephenate dehydratase: FRF71_04750.
3) Phenylpyruvate => L-Phenylalanine. L-Phenylalanine + 2-Oxoglutarate <=> Phenylpyruvate + L-Glutamate (R00694, EC 2.6.1.1, 2.6.1.57, 2.6.1.9). Catalysed by aspartate aminotransferase: FRF71_04525; histidinol-phosphate aminotransferase: FRF71_01860; aromatic-amino-acid transaminase: FRF71_09425.

Tyrosine biosynthesis, chorismate => arogenate => tyrosine (module M00040, complete in this genome)
1) Chorismate => Prephenate. Reaction R01715 (FRF71_12375), as in step 1 of module M00024.
2) Prephenate => L-Arogenate. Oxaloacetate + L-Arogenate <=> L-Aspartate + Prephenate (R01731, EC 2.6.1.57). Catalysed by aromatic-amino-acid transaminase: FRF71_09425.
3) L-Arogenate => L-Tyrosine. L-Arogenate + NAD+ <=> L-Tyrosine + CO2 + NADH + H+ (R00732, EC 1.3.1.43). Catalysed by cyclohexadieny/prephenate dehydrogenase: FRF71_01865.

Citrate cycle, first carbon oxidation, oxaloacetate => 2-oxoglutarate (module M00010, complete in this genome)
1) Oxaloacetate + Acetyl-CoA => Citrate. Citrate + CoA <=> Acetyl-CoA + H2O + Oxaloacetate (R00351, EC 2.3.3.1). Catalysed by citrate synthase: FRF71_11795.
2) Citrate => Isocitrate. Citrate <=> cis-Aconitate + H2O (R01325, EC 4.2.1.3). Catalysed by aconitate hydratase A / 2-methylisocitrate dehydratase: acnA (FRF71_04355). Then: Isocitrate <=> cis-Aconitate + H2O (R01900, EC 4.2.1.3). Catalysed by aconitate hydratase A / 2-methylisocitrate dehydratase: acnA. Alternatively: Citrate <=> Isocitrate (R01324, EC 4.2.1.3). Catalysed by aconitate hydratase A / 2-methylisocitrate dehydratase: acnA.
3) Isocitrate => 2-Oxoglutarate. Isocitrate + NADP+ <=> Oxalosuccinate + NADPH + H+ (R01899, EC 1.1.1.42). Catalysed by isocitrate dehydrogenase: FRF71_00220. Then: Oxalosuccinate <=> 2-Oxoglutarate + CO2 (R00268, EC 1.1.1.42). Catalysed by isocitrate dehydrogenase: FRF71_00220. Alternatively: Isocitrate + NADP+ <=> 2-Oxoglutarate + CO2 + NADPH + H+ (R00267, EC 1.1.1.42). Catalysed by isocitrate dehydrogenase: FRF71_00220.

Proline biosynthesis, glutamate => proline (module M00015, complete in this genome)
1) L-Glutamate => L-Glutamyl 5-phosphate. ATP + L-Glutamate <=> ADP + L-Glutamyl 5-phosphate (R00239, EC 2.7.2.11). Catalysed by glutamate 5-kinase: FRF71_01285.
2) L-Glutamyl 5-phosphate => L-Glutamate 5-semialdehyde. L-Glutamate 5-semialdehyde + Orthophosphate + NADP+ <=> L-Glutamyl 5-phosphate + NADPH + H+ (R03313, EC 1.2.1.41). Catalysed by glutamate-5-semialdehyde dehydrogenase: FRF71_06360.
3) L-Glutamate 5-semialdehyde => (S)-1-Pyrroline-5-carboxylate. L-Glutamate 5-semialdehyde <=> (S)-1-Pyrroline-5-carboxylate + H2O (R03314). Non-enzymatic.
4) (S)-1-Pyrroline-5-carboxylate => L-Proline. L-Proline + NADP+ <=> (S)-1-Pyrroline-5-carboxylate + NADPH + H+ (R01251, EC 1.5.1.2). Catalysed by pyrroline-5-carboxylate reductase: proC (FRF71_01310).

Arginine biosynthesis, ornithine => arginine (module M00844, complete in this genome)
1) Carbamoyl phosphate + L-Ornithine => L-Citrulline. Carbamoyl phosphate + L-Ornithine <=> Orthophosphate + L-Citrulline (R01398, EC 2.1.3.3). Catalysed by ornithine carbamoyltransferase: argF (FRF71_06965).
2) L-Citrulline + L-Aspartate => N-(L-Arginino)succinate. ATP + L-Citrulline + L-Aspartate <=> AMP + Diphosphate + N-(L-Arginino)succinate (R01954, EC 6.3.4.5). Catalysed by argininosuccinate synthase: FRF71_00360.
3) N-(L-Arginino)succinate => L-Arginine + Fumarate. N-(L-Arginino)succinate <=> Fumarate + L-Arginine (R01086, EC 4.3.2.1). Catalysed by argininosuccinate lyase: argH (FRF71_02540).

Cysteine biosynthesis, serine => cysteine (module M00021, complete in this genome)
1) L-Serine => O-Acetyl-L-serine. L-Serine + Acetyl-CoA <=> O-Acetyl-L-serine + CoA (R00586, EC 2.3.1.30). Catalysed by serine O-acetyltransferase: FRF71_00685.
2) O-Acetyl-L-serine + Hydrogen sulfide => L-Cysteine. O-Acetyl-L-serine + Hydrogen sulfide <=> L-Cysteine + Acetate (R00897, EC 2.5.1.47). Catalysed by cysteine synthase: FRF71_01415, cysK (FRF71_13815).

Methionine biosynthesis, aspartate => homoserine => methionine (module M00017, partly present)
1) L-Aspartate => 4-Phospho-L-aspartate. Reaction R00480 (FRF71_03180), as in step 1 of module M00016.
2) 4-Phospho-L-aspartate => L-Aspartate 4-semialdehyde. Reaction R02291 (FRF71_01075, FRF71_10405), as in step 2 of module M00016.
3) L-Aspartate 4-semialdehyde => L-Homoserine. Reaction R01773 (FRF71_06905), as in step 3 of module M00018. Alternatively: Reaction R01775 (FRF71_06905), as in step 3 of module M00018.
4) L-Homoserine => O-Succinyl-L-homoserine. Succinyl-CoA + L-Homoserine <=> CoA + O-Succinyl-L-homoserine (R01777, EC 2.3.1.46). Catalysed by homoserine O-acetyltransferase/O-succinyltransferase: FRF71_01855, FRF71_11845.
5) O-Succinyl-L-homoserine => L-Cystathionine. Reaction R03260. No gene is listed for this step.
6) From the product of step 3: L-Homoserine => O-Phospho-L-homoserine. Reaction R01771 (thrB), as in step 4 of module M00018.
7) O-Phospho-L-homoserine => L-Cystathionine. Reaction R13363. No gene is listed for this step.
8) L-Cystathionine => L-Homocysteine. L-Cystathionine + H2O <=> L-Homocysteine + Ammonia + Pyruvate (R01286, EC 4.4.1.13). Catalysed by cysteine-S-conjugate beta-lyase: metC (FRF71_01235).
9) L-Homocysteine => L-Methionine. 5-Methyltetrahydrofolate + L-Homocysteine <=> Tetrahydrofolate + L-Methionine (R00946, EC 2.1.1.13). Catalysed by 5-methyltetrahydrofolate--homocysteine methyltransferase: FRF71_04560, metH (FRF71_04565).

Tyrosine biosynthesis, chorismate => HPP => tyrosine (module M00025, partly present)
1) Chorismate => Prephenate. Reaction R01715 (FRF71_12375), as in step 1 of module M00024.
2) Prephenate => 3-(4-Hydroxyphenyl)pyruvate. Prephenate + NAD+ <=> 3-(4-Hydroxyphenyl)pyruvate + CO2 + NADH + H+ (R01728, EC 1.3.1.12). Catalysed by cyclohexadieny/prephenate dehydrogenase: FRF71_01865.
3) 3-(4-Hydroxyphenyl)pyruvate => L-Tyrosine. L-Tyrosine + 2-Oxoglutarate <=> 3-(4-Hydroxyphenyl)pyruvate + L-Glutamate (R00734, EC 2.6.1.1, 2.6.1.57, 2.6.1.9). Catalysed by aspartate aminotransferase: FRF71_04525; histidinol-phosphate aminotransferase: FRF71_01860; aromatic-amino-acid transaminase: FRF71_09425.

Isoleucine biosynthesis, pyruvate => 2-oxobutanoate (module M00535, partly present)
1) Pyruvate => (R)-2-Methylmalate. Reaction R07399. No gene is listed for this step.
2) (R)-2-Methylmalate => 2-Methylmaleate. (R)-2-Methylmalate <=> 2-Methylmaleate + H2O (R03896, EC 4.2.1.35). Catalysed by 3-isopropylmalate/(R)-2-methylmalate dehydratase large subunit: leuC (FRF71_09835), FRF71_10770; 3-isopropylmalate/(R)-2-methylmalate dehydratase small subunit: leuD (FRF71_09825), leuD (FRF71_10765).
3) 2-Methylmaleate => D-erythro-3-Methylmalate. 2-Methylmaleate + H2O <=> D-erythro-3-Methylmalate (R03898, EC 4.2.1.35). Catalysed by 3-isopropylmalate/(R)-2-methylmalate dehydratase large subunit: leuC, FRF71_10770; 3-isopropylmalate/(R)-2-methylmalate dehydratase small subunit: leuD.
4) D-erythro-3-Methylmalate => 2-Oxobutanoate. 2-Oxobutanoate + CO2 + NADH + H+ <=> D-erythro-3-Methylmalate + NAD+ (R00994, EC 1.1.1.85). Catalysed by 3-isopropylmalate dehydrogenase: leuB (FRF71_01020).

Further reactions
  L-Threonine => 2-Oxobutanoate. L-Threonine <=> 2-Oxobutanoate + Ammonia (R00996, EC 4.3.1.19). Catalysed by threonine dehydratase: FRF71_01540, FRF71_11280.
  L-Methionine => S-Adenosyl-L-methionine. Orthophosphate + Diphosphate + S-Adenosyl-L-methionine <=> ATP + L-Methionine + H2O (R00177, EC 2.5.1.6). Catalysed by S-adenosylmethionine synthetase: FRF71_04685.
  L-Arginine => L-Ornithine + Urea. L-Arginine + H2O <=> L-Ornithine + Urea (R00551, EC 3.5.3.1). Catalysed by arginase: speB (FRF71_00240).
  D-Fructose 1,6-bisphosphate <=> D-Glyceraldehyde 3-phosphate. D-Fructose 1,6-bisphosphate <=> Glycerone phosphate + D-Glyceraldehyde 3-phosphate (R01068, EC 4.1.2.13). Catalysed by fructose-bisphosphate aldolase, class I: FRF71_12575.
  L-Arogenate => L-Phenylalanine. L-Arogenate <=> L-Phenylalanine + H2O + CO2 (R00691, EC 4.2.1.51). Catalysed by prephenate dehydratase: FRF71_04750.
  D-Ribose 5-phosphate => 5-Phospho-alpha-D-ribose 1-diphosphate. ATP + D-Ribose 5-phosphate <=> AMP + 5-Phospho-alpha-D-ribose 1-diphosphate (R01049, EC 2.7.6.1). Catalysed by ribose-phosphate pyrophosphokinase: FRF71_06920.
  3-Methyl-2-oxobutanoic acid => alpha-Isopropylmalate. alpha-Isopropylmalate + CoA <=> Acetyl-CoA + 3-Methyl-2-oxobutanoic acid + H2O (R01213, EC 2.3.3.13). Catalysed by 2-isopropylmalate synthase: leuA (FRF71_14400).
  alpha-Isopropylmalate => (2R,3S)-3-Isopropylmalate. (2R,3S)-3-Isopropylmalate <=> alpha-Isopropylmalate (R10170, EC 4.2.1.33). Catalysed by 3-isopropylmalate/(R)-2-methylmalate dehydratase large subunit: leuC, FRF71_10770; 3-isopropylmalate/(R)-2-methylmalate dehydratase small subunit: leuD.
  (2R,3S)-3-Isopropylmalate => 4-Methyl-2-oxopentanoate. (2R,3S)-3-Isopropylmalate + NAD+ <=> 4-Methyl-2-oxopentanoate + CO2 + NADH + H+ (R10052, EC 1.1.1.85). Catalysed by 3-isopropylmalate dehydrogenase: leuB.
  L-Aspartate <=> Oxaloacetate. L-Aspartate + 2-Oxoglutarate <=> Oxaloacetate + L-Glutamate (R00355, EC 2.6.1.1). Catalysed by aspartate aminotransferase: FRF71_04525.
  L-Aspartate => L-Asparagine. ATP + L-Aspartate + L-Glutamine + H2O <=> AMP + Diphosphate + L-Asparagine + L-Glutamate (R00578, EC 6.3.5.4). Catalysed by asparagine synthase (glutamine-hydrolysing): FRF71_04975, FRF71_12690.
  L-Glutamate => L-Glutamine. ATP + L-Glutamate + Ammonia <=> ADP + Orthophosphate + L-Glutamine (R00253, EC 6.3.1.2). Catalysed by glutamine synthetase: glnA (FRF71_01495).
  L-Glutamine => L-Glutamate. 2 L-Glutamate + NADP+ <=> L-Glutamine + 2-Oxoglutarate + NADPH + H+ (R00114, EC 1.4.1.13). Catalysed by glutamate synthase (NADPH) large chain: gltB (FRF71_07210); glutamate synthase (NADPH) small chain: FRF71_07205.
  L-Threonine <=> Glycine. L-Threonine <=> Glycine + Acetaldehyde (R00751, EC 4.1.2.48). Catalysed by threonine aldolase: FRF71_06795.
  Glycine <=> L-Serine. 5,10-Methylenetetrahydrofolate + Glycine + H2O <=> Tetrahydrofolate + L-Serine (R00945, EC 2.1.2.1). Catalysed by glycine hydroxymethyltransferase: FRF71_14095.
  L-Serine => Pyruvate. L-Serine <=> Pyruvate + Ammonia (R00220, EC 4.3.1.19). Catalysed by threonine dehydratase: FRF71_01540, FRF71_11280.
  (S)-1-Pyrroline-5-carboxylate => L-Proline. L-Proline + NAD+ <=> (S)-1-Pyrroline-5-carboxylate + NADH + H+ (R01248, EC 1.5.1.2). Catalysed by pyrroline-5-carboxylate reductase: proC.
  O-Phospho-L-serine => L-Cysteine. O-Phospho-L-serine + Hydrogen sulfide <=> L-Cysteine + Orthophosphate (R07274, EC 2.5.1.47). Catalysed by cysteine synthase: FRF71_01415, cysK.
  L-Phenylalanine => L-Tyrosine. Tetrahydrobiopterin + L-Phenylalanine + Oxygen <=> Dihydrobiopterin + L-Tyrosine + H2O (R01795, EC 1.14.16.1). Catalysed by phenylalanine-4-hydroxylase: FRF71_04635.
  L-Histidinol => L-Histidine. L-Histidinol + 2 NAD+ + H2O <=> L-Histidine + 2 NADH + 2 H+ (R01158, EC 1.1.1.23). Catalysed by histidinol dehydrogenase: hisD.
  L-Leucine <=> 4-Methyl-2-oxopentanoate. L-Leucine + 2-Oxoglutarate <=> 4-Methyl-2-oxopentanoate + L-Glutamate (R01090, EC 2.6.1.42). Catalysed by branched-chain amino acid aminotransferase: FRF71_00260, FRF71_01050.

Modules complete in this genome
  Valine/isoleucine biosynthesis, pyruvate => valine / 2-oxobutanoate => isoleucine (M00019)
  Serine biosynthesis, glycerate-3P => serine (M00020)
  Cysteine biosynthesis, serine => cysteine (M00021)
  Shikimate pathway, phosphoenolpyruvate + erythrose-4P => chorismate (M00022)
  Tryptophan biosynthesis, chorismate => tryptophan (M00023)
  Phenylalanine biosynthesis, chorismate => phenylpyruvate => phenylalanine (M00024)
  Histidine biosynthesis, PRPP => histidine (M00026)
  Ornithine biosynthesis, glutamate => ornithine (M00028)
  Tyrosine biosynthesis, chorismate => arogenate => tyrosine (M00040)
  Citrate cycle, first carbon oxidation, oxaloacetate => 2-oxoglutarate (M00010)
  Glycolysis, core module involving three-carbon compounds (M00002)
  PRPP biosynthesis, ribose-5P => PRPP (M00005)
  Pentose phosphate pathway, non-oxidative phase, fructose-6P => ribose-5P (M00007)
  Proline biosynthesis, glutamate => proline (M00015)
  Lysine biosynthesis, succinyl-DAP pathway, aspartate => lysine (M00016)
  Threonine biosynthesis, aspartate => homoserine => threonine (M00018)
  Isoleucine biosynthesis, threonine => 2-oxobutanoate => isoleucine (M00570)
  Leucine biosynthesis, 2-oxoisovalerate => 2-oxoisocaproate (M00432)
  Arginine biosynthesis, ornithine => arginine (M00844)
